Vancomycin resistance - Geobacillus sp. Y412MC61
KEGG pathway gyc01502
Organism: Geobacillus sp. Y412MC61 (Prokaryotes > Bacteria > Bacilli > Geobacillus)
Derived from the reference map by orthology, which does not show that the pathway is active here.
Class: Human Diseases > Drug resistance: antimicrobial

Vancomycin (VCM) is a glycopeptide antibiotic agent that inhibits the synthesis of peptidolgycan in the production of bacterial cell walls. It is active in most Gram-positive bacteria and acts by binding to the D-Ala-D-Ala C-terminus of pentapeptide, thus blocking the addition of subunits to the peptidoglycan backbone. The resistance to VCM was first described among enterococci in the late 1980s in Europe. Subsequently, vancomycin-resistant enteococci (VRE) have been observed in many countries. The genes encoding resistance are carried on plasmids that can tranfer themselves from cell to cell and on tranponsons that can jump from plamids to the chromosome. Up to now, at least six resistance operon types are characterized, namely VanA, VanB, VanC, VanD, VanE and VanG. The VanA and VanB operons are detected on plasmids or in the chromosome, whereas the rest are found in the chromosome. In addition, Streptomyces, which is non-pathogenic, non-glycopeptide-producing actinomycete, also shows high-level resistance to VCM. In Streptomyces, novel genes (vanK and vanJ) are characterized with no counterparts found in the resistance clusters of pathogenic bacteria. The expression of vancomycin resistance pathway is induced by the VanS-VanR two component system, and D-Ala-D-Lac or D-Ala-D-Ser dipsipeptides are formed in place of D-Ala-D-Ala dipeptide. Thus, VCM cannot bind to pentadepsipeptide[D-Lac] or pentadepsipeptide[D-Ser]. The D-Ala-D-Lac variation shows high levels of resistance to VCM, especially in VanA type, wheras the D-Ala-D-Ser variation shows low levels of resistance. The modified pepidoglycan can interact with cross-linking enzymes (PBPs), thus cell wall is successfully formed.

[Genes]
- GYMC61_1084: D-alanine/D-alanine ligase [K01921; EC 6.3.2.4]
- GYMC61_1091: alanine racemase [K01775; EC 5.1.1.1]
- GYMC61_1085: UDP-N-acetylmuramoylalanyl-D-glutamyl-2,6-diaminopimelate/D-alanyl-D-alanyl ligase [K01929; EC 6.3.2.10]
- GYMC61_1890: phospho-N-acetylmuramoyl-pentapeptide-transferase [K01000; EC 2.7.8.13]
- GYMC61_1080: UDP-N-acetylglucosamine--N-acetylmuramyl-(pentapeptide) pyrophosphoryl-undecaprenol N-acetylglucosamine transferase [K02563; EC 2.4.1.227]
- GYMC61_2421: peptidase M15B and M15C DD-carboxypeptidase VanY/endolysin [K07260; EC 3.4.17.14]
